Glutamate metabolism in Streptococcus mitis NCTC 12261
Subsystem of AGORA 1.03 Streptococcus mitis NCTC 12261, a genome-scale metabolic model of Streptococcus mitis NCTC 12261. It holds 6 reactions and 6 genes.

- D-Glutamate <=> L-glutamate(1-) in the cytosol. glutamate racemase (EC 5.1.1.3), encoded by 246201.1.peg.1584.
- ATP + L-glutamate(1-) + Ammonium => ADP + L-glutamine + H+ + phosphate in the cytosol. Glutamine Synthetase (EC 6.3.1.2), encoded by 246201.1.peg.276.
- 2 L-glutamate(1-) + NADP+ <=> 2-Oxoglutarate + L-glutamine + H+ + NADPH in the cytosol. L-Glutamate:NADP+ oxidoreductase (transaminating), encoded by g.510.peg.919 and unknown gene.
- L-glutamate(1-) + H2O + NADP+ <=> 2-Oxoglutarate + H+ + NADPH + Ammonium in the cytosol. glutamate dehydrogenase (NADP) (EC 1.4.1.13, 1.4.1.3, 1.4.1.4), encoded by 246201.1.peg.670.
- 2-Oxoglutarate + L-glutamine + H+ + NADPH => 2 L-glutamate(1-) + NADP+ in the cytosol. glutamate synthase (NADPH) (EC 1.4.1.13), encoded by 246201.1.peg.179.
- L-glutamate(1-) + H+ => 4-Aminobutanoate + CO2 in the cytosol. Glutamate Decarboxylase (EC 4.1.1.15), encoded by g.510.peg.322.